One subsystem of bin1 (pavan-kumar-s/community_modelling), a genome-scale metabolic model of an organism or community that the file does not name: 26 reactions and 17 genes.

- H2O + D-fructose-1,6-bisphosphate => Phosphate + D-fructose-6-phosphate in the cytosol. D-Fructose-1,6-bisphosphate 1-phosphohydrolase (EC 3.1.3.11), encoded by NODE_11_127774_128730 or NODE_7_223690_222695.
- D-fructose-6-phosphate + Glyceraldehyde3-phosphate <=> D-Xylulose5-phosphate + D-Erythrose4-phosphate in the cytosol. D-Fructose 6-phosphate:D-glyceraldehyde-3-phosphate glycolaldehyde transferase (EC 2.2.1.1), encoded by NODE_17_29089_31035 or NODE_2_397503_395548.
- Formaldehyde + D-Xylulose5-phosphate => Glycerone + Glyceraldehyde3-phosphate in the cytosol. D-Xylulose-5-phosphate:formaldehyde glycolaldehydetransferase (EC 2.2.1.3), encoded by NODE_17_29089_31071 or NODE_2_397494_395512.
- Glyceraldehyde3-phosphate <=> Glycerone-phosphate in the cytosol. D-glyceraldehyde-3-phosphate aldose-ketose-isomerase (EC 5.3.1.1), encoded by NODE_11_130867_131601.
- D-fructose-1,6-bisphosphate <=> Glycerone-phosphate + Glyceraldehyde3-phosphate in the cytosol. D-fructose-1,6-bisphosphate D-glyceraldehyde-3-phosphate-lyase (glycerone-phosphate-forming) (EC 4.1.2.13, 4.1.2.7), encoded by NODE_1_242092_243141.
- Sedoheptulose 1,7-bisphosphate <=> Glycerone-phosphate + D-Erythrose4-phosphate in the cytosol. Sedoheptulose 1,7-bisphosphate D-glyceraldehyde-3-phosphate-lyase (EC 4.1.2.13, 4.1.2.7), encoded by NODE_1_242092_243141.
- D-fructose-1-phosphate <=> Glycerone-phosphate + D-Glyceraldehyde in the cytosol. D-Fructose 1-phosphate D-glyceraldehyde-3-phosphate-lyase (EC 4.1.2.13, 4.1.2.7), encoded by NODE_1_242092_243141.
- 1,6-di-O-phosphonato-beta-D-fructofuranose <=> Glycerone-phosphate + Glyceraldehyde3-phosphate in the cytosol. beta-D-fructose-1,6-bisphosphate D-glyceraldehyde-3-phosphate-lyase (glycerone-phosphate-forming) (EC 4.1.2.13, 4.1.2.7), encoded by NODE_1_242092_243141.
- Phosphate + NAD + Glyceraldehyde3-phosphate <=> H+ + NADH + 1,3-Bisphospho-D-glycerate in the cytosol. D-Glyceraldehyde-3-phosphate:NAD+ oxidoreductase(phosphorylating) (EC 1.2.1.12), encoded by NODE_1_591675_590704 or NODE_1_852954_851965 or NODE_2_395124_394114.
- ATP + 3-Phosphoglycerate <=> ADP + 1,3-Bisphospho-D-glycerate in the cytosol. ATP:3-phospho-D-glycerate 1-phosphotransferase (EC 2.7.2.3), encoded by NODE_2_394053_392893.
- Glyceraldehyde3-phosphate + Sedoheptulose7-phosphate <=> ribose-5-phosphate + D-Xylulose5-phosphate in the cytosol. Sedoheptulose-7-phosphate:D-glyceraldehyde-3-phosphate glycolaldehyde transferase (EC 2.2.1.1), encoded by NODE_17_29089_31035 or NODE_2_397503_395548.
- ribose-5-phosphate <=> D-Ribulose5-phosphate in the cytosol. D-ribose-5-phosphate aldose-ketose-isomerase (EC 5.3.1.6), encoded by NODE_2_380692_380036.
- D-Ribulose5-phosphate <=> D-Xylulose5-phosphate in the cytosol. D-Ribulose-5-phosphate 3-epimerase (EC 5.1.3.1), encoded by NODE_8_268658_269329.
- TPP + D-Xylulose5-phosphate <=> Glyceraldehyde3-phosphate + 2-(1,2-Dihydroxyethyl)-TPP in the cytosol. D-xylulose-5-phosphate:thiamin diphosphate glycolaldehydetransferase (EC 2.2.1.1), encoded by NODE_17_29089_31035 or NODE_2_397503_395548.
- Glyceraldehyde3-phosphate + Sedoheptulose7-phosphate <=> D-fructose-6-phosphate + D-Erythrose4-phosphate in the cytosol. sedoheptulose-7-phosphate:D-glyceraldehyde-3-phosphate glyceronetransferase (EC 2.2.1.2), encoded by NODE_17_28111_29058 or NODE_5_129883_130833.
- Glyceraldehyde3-phosphate + 6-O-phosphonato-beta-D-fructofuranose <=> D-Xylulose5-phosphate + D-Erythrose4-phosphate in the cytosol. beta-D-Fructose 6-phosphate:D-glyceraldehyde-3-phosphate glycolaldehyde transferase (EC 2.2.1.1), encoded by NODE_17_29089_31035 or NODE_2_397503_395548.
- Glyceraldehyde3-phosphate + Sedoheptulose7-phosphate <=> D-Xylulose5-phosphate + alpha-D-Ribose 5-phosphate in the cytosol. Sedoheptulose-7-phosphate:D-glyceraldehyde-3-phosphate glycolaldehyde transferase (EC 2.2.1.1), encoded by NODE_17_29089_31035 or NODE_2_397503_395548.
- alpha-D-Ribose 5-phosphate <=> D-Ribulose5-phosphate in the cytosol. D-ribose-5-phosphate aldose-ketose-isomerase (EC 5.3.1.6), encoded by NODE_2_380692_380036.
- Aminofructose 6-phosphate + alpha-D-Ribose 5-phosphate <=> Sedoheptulose7-phosphate + Iminoerythrose 4-phosphate in the cytosol. sedoheptulose-7-phosphate:D-glyceraldehyde-3-phosphate glycolaldehydetransferase (EC 2.2.1.1), encoded by NODE_17_29089_31035 or NODE_2_397503_395548.
- ribose-5-phosphate + Aminofructose 6-phosphate <=> Sedoheptulose7-phosphate + Iminoerythrose 4-phosphate in the cytosol. sedoheptulose-7-phosphate:D-glyceraldehyde-3-phosphate glycolaldehydetransferase (EC 2.2.1.1), encoded by NODE_17_29089_31035 or NODE_2_397503_395548.
- TPP + Sedoheptulose7-phosphate <=> ribose-5-phosphate + 2-(1,2-Dihydroxyethyl)-TPP in the cytosol. D-Sedoheptulose-7-phosphate:thiamin diphosphate glycolaldehydetransferase (EC 2.2.1.1), encoded by NODE_17_29089_31035 or NODE_2_397503_395548.
- Formaldehyde + 2-(1,2-Dihydroxyethyl)-TPP => TPP + Glycerone in the cytosol. alpha,beta-Dihydroxyethyl-TPP:formaldehyde glycolaldehydetransferase (EC 2.2.1.3), encoded by NODE_17_29089_31071 or NODE_2_397494_395512.
- TPP + Sedoheptulose7-phosphate <=> 2-(1,2-Dihydroxyethyl)-TPP + alpha-D-Ribose 5-phosphate in the cytosol. D-Sedoheptulose-7-phosphate:thiamin diphosphate glycolaldehydetransferase (EC 2.2.1.1), encoded by NODE_17_29089_31035 or NODE_2_397503_395548.
- ATP + Glycerone => H+ + ADP + Glycerone-phosphate in the cytosol. ATP:glycerone phosphotransferase (EC 2.7.1.29), encoded by NODE_2_609208_610851.
- H2O + 1,6-di-O-phosphonato-beta-D-fructofuranose => Phosphate + 6-O-phosphonato-beta-D-fructofuranose in the cytosol. beta-D-Fructose 1,6-bisphosphate 1-phosphohydrolase (EC 3.1.3.11), encoded by NODE_11_127774_128730 or NODE_7_223690_222695.
- H2O + 1,6-di-O-phosphonato-beta-D-fructofuranose => Phosphate + D-fructose-6-phosphate in the cytosol. Fructose-bisphosphatase (EC 3.1.3.11), encoded by NODE_11_127774_128730 or NODE_7_223690_222695.

Subsystem: formaldehyde assimilation III (dihydroxyacetone cycle)